Glycine, serine and threonine metabolism in Latilactobacillus curvatus
Subsystem of Latilactobacillus_curvatus_ELA214060__testmultiplegenomes.RAST.fbamodel (TheMEMOLab/SalmonMicrobialGenomeAtlas_SMGA), a genome-scale metabolic model of Latilactobacillus curvatus. It holds 7 reactions and 9 genes.
The model file names no subsystems; reactions are grouped by the subsystem or pathway that their identifiers have in BiGG, VMH, KEGG or MetaCyc, so a group may be only a fragment of its pathway.

1. ATP:(R)-glycerate 3-phosphotransferase (rxn01102_c0), EC 2.7.1.31
   ATP + Glycerate -> ADP + H+ + 3-Phosphoglycerate  (cytosol_0)
   Genes: Latilactobacillus_curvatus_ELA214060__testmultiplegenomes.RAST.CDS.918

2. 3-Phospho-D-glycerate:NAD+ 2-oxidoreductase (rxn01101_c0), EC 1.1.1.95
   NAD + 3-Phosphoglycerate <-> NADH + H+ + 3-Phosphonooxypyruvate  (cytosol_0)
   Genes: Latilactobacillus_curvatus_ELA214060__testmultiplegenomes.RAST.CDS.1337

3. L threonine ammonia lyase 2 oxobutanoate forming (rxn00737_c0), EC 4.3.1.19
   L-Threonine -> NH3 + 2-Oxobutyrate  (cytosol_0)
   Genes: Latilactobacillus_curvatus_ELA214060__testmultiplegenomes.RAST.CDS.1761

4. choline dehydrogenase (rxn10770_c0), EC 1.1.1.1
   NAD + Choline <-> NADH + H+ + Betaine aldehyde  (cytosol_0)
   Genes: Latilactobacillus_curvatus_ELA214060__testmultiplegenomes.RAST.CDS.1707 or Latilactobacillus_curvatus_ELA214060__testmultiplegenomes.RAST.CDS.138

5. L-serine ammonia-lyase (rxn00165_c0), EC 4.2.1.13, 4.3.1.17, 4.3.1.19
   L-Serine -> NH3 + Pyruvate  (cytosol_0)
   Genes: (Latilactobacillus_curvatus_ELA214060__testmultiplegenomes.RAST.CDS.318 and Latilactobacillus_curvatus_ELA214060__testmultiplegenomes.RAST.CDS.319) or Latilactobacillus_curvatus_ELA214060__testmultiplegenomes.RAST.CDS.1761

6. 5,10-Methylenetetrahydrofolate:glycine hydroxymethyltransferase (rxn00692_c0), EC 2.1.2.1
   H2O + Glycine + 5-10-Methylenetetrahydrofolate <-> L-Serine + Tetrahydrofolate  (cytosol_0)
   Genes: Latilactobacillus_curvatus_ELA214060__testmultiplegenomes.RAST.CDS.846

7. S aminomethyldihydrolipoylprotein 6S tetrahydrofolate aminomethyltransferase ammonia forming (rxn06600_c0), EC 2.1.2.10
   Tetrahydrofolate + S-Aminomethyldihydrolipoylprotein -> NH3 + 5-10-Methylenetetrahydrofolate + Dihydrolipolprotein  (cytosol_0)
   Genes: Latilactobacillus_curvatus_ELA214060__testmultiplegenomes.RAST.CDS.829

Genes: Latilactobacillus_curvatus_ELA214060__testmultiplegenomes.RAST.CDS.318, Latilactobacillus_curvatus_ELA214060__testmultiplegenomes.RAST.CDS.319, Latilactobacillus_curvatus_ELA214060__testmultiplegenomes.RAST.CDS.1761, Latilactobacillus_curvatus_ELA214060__testmultiplegenomes.RAST.CDS.918, Latilactobacillus_curvatus_ELA214060__testmultiplegenomes.RAST.CDS.846, Latilactobacillus_curvatus_ELA214060__testmultiplegenomes.RAST.CDS.1337, Latilactobacillus_curvatus_ELA214060__testmultiplegenomes.RAST.CDS.829, Latilactobacillus_curvatus_ELA214060__testmultiplegenomes.RAST.CDS.1707, Latilactobacillus_curvatus_ELA214060__testmultiplegenomes.RAST.CDS.138